Lactobacillus fermentum strain UCO-979C (Tjmoutinho/Lactobacillus): Glycolysis / Gluconeogenesis
Organism: Limosilactobacillus fermentum
20 reactions and 43 genes.
The model file names no subsystems; reactions are grouped by the subsystem or pathway that their identifiers have in BiGG, VMH, KEGG or MetaCyc, so a group may be only a fragment of its pathway.

reaction | equation | compartment | EC | gene rule | PMID
ITP:oxaloacetate carboxy-lyase (adding ITP; phosphoenolpyruvate-forming) | Oxaloacetate + ITP <=> CO2 + Phosphoenolpyruvate + IDP | cytosol | 4.1.1.32 | 1613__SBML_DOT#SBML_DOT__peg_._137 or 1613__SBML_DOT#SBML_DOT__peg_._138 | -
ATP:pyruvate 2-O-phosphotransferase | ATP + Pyruvate <=> ADP + Phosphoenolpyruvate + H+ | cytosol | 2.7.1.40 | 1613__SBML_DOT#SBML_DOT__peg_._2119 or 1613__SBML_DOT#SBML_DOT__peg_._2120 or 1613__SBML_DOT#SBML_DOT__peg_._2121 | -
2-phospho-D-glycerate hydro-lyase (phosphoenolpyruvate-forming) | 2-Phospho-D-glycerate <=> H2O + Phosphoenolpyruvate | cytosol | 4.2.1.11 | 1613__SBML_DOT#SBML_DOT__peg_._395 or 1613__SBML_DOT#SBML_DOT__peg_._955 | -
Salicin 6-phosphate glucohydrolase | H2O + Salicin-6P => beta-D-Glucose 6-phosphate + Saligenin | cytosol | 3.2.1.86 | 1613__SBML_DOT#SBML_DOT__peg_._791 or 1613__SBML_DOT#SBML_DOT__peg_._791 | -
beta-D-Glucose 6-phosphate ketol-isomerase | beta-D-Glucose 6-phosphate <=> D-fructose-6-phosphate | cytosol | 5.3.1.9 | 1613__SBML_DOT#SBML_DOT__peg_._1079 or 1613__SBML_DOT#SBML_DOT__peg_._2060 or 1613__SBML_DOT#SBML_DOT__peg_._2204 or 1613__SBML_DOT#SBML_DOT__peg_._447 | -
ATP:beta-D-glucose 6-phosphotransferase | ATP + beta-D-Glucose <=> ADP + H+ + beta-D-Glucose 6-phosphate | cytosol | 2.7.1.1, 2.7.1.2 | 1613__SBML_DOT#SBML_DOT__peg_._109 | -
alpha-D-Glucose 6-phosphate ketol-isomerase | D-glucose-6-phosphate <=> beta-D-Glucose 6-phosphate | cytosol | 5.1.3.15, 5.3.1.9 | 1613__SBML_DOT#SBML_DOT__peg_._1079 or 1613__SBML_DOT#SBML_DOT__peg_._2060 or 1613__SBML_DOT#SBML_DOT__peg_._2204 or 1613__SBML_DOT#SBML_DOT__peg_._447 | -
D-Glyceraldehyde-3-phosphate:NAD+ oxidoreductase(phosphorylating) | NAD + Phosphate + Glyceraldehyde3-phosphate <=> NADH + H+ + 1,3-Bisphospho-D-glycerate | cytosol | 1.2.1.12, 1.2.1.59 | 1613__SBML_DOT#SBML_DOT__peg_._398 | -
ATP:3-phospho-D-glycerate 1-phosphotransferase | ATP + 3-Phosphoglycerate <=> ADP + 1,3-Bisphospho-D-glycerate | cytosol | 2.7.2.3 | 1613__SBML_DOT#SBML_DOT__peg_._397 | -
GTP:oxaloacetate carboxy-lyase (adding GTP;phosphoenolpyruvate-forming) | Oxaloacetate + GTP => CO2 + GDP + Phosphoenolpyruvate | cytosol | 4.1.1.32 | 1613__SBML_DOT#SBML_DOT__peg_._137 or 1613__SBML_DOT#SBML_DOT__peg_._138 | -
(S)-Lactate:NAD+ oxidoreductase | NAD + L-Lactate <=> NADH + Pyruvate + H+ | cytosol | 1.1.1.27 | (1613__SBML_DOT#SBML_DOT__peg_._1004 or 1613__SBML_DOT#SBML_DOT__peg_._1563 or 1613__SBML_DOT#SBML_DOT__peg_._2183 or 1613__SBML_DOT#SBML_DOT__peg_._354 or 1613__SBML_DOT#SBML_DOT__peg_._564) or (1613__SBML_DOT#SBML_DOT__peg_._1004 or 1613__SBML_DOT#SBML_DOT__peg_._1563 or 1613__SBML_DOT#SBML_DOT__peg_._2183 or 1613__SBML_DOT#SBML_DOT__peg_._354 or 1613__SBML_DOT#SBML_DOT__peg_._564) | -
pyruvate:thiamin diphosphate acetaldehydetransferase (decarboxylating) | Pyruvate + TPP + H+ => CO2 + 2-Hydroxyethyl-ThPP | cytosol | 1.2.4.1, 2.2.1.6, 4.1.1.1 | 1613__SBML_DOT#SBML_DOT__peg_._1025 or ((1613__SBML_DOT#SBML_DOT__peg_._1524 or 1613__SBML_DOT#SBML_DOT__peg_._1533 or 1613__SBML_DOT#SBML_DOT__peg_._1534) and 1613__SBML_DOT#SBML_DOT__peg_._1523) | -
2-(alpha-Hydroxyethyl)thiamine diphosphate:lipoamide | Lipoamide + 2-Hydroxyethyl-ThPP <=> TPP + S-Acetyldihydrolipoamide | cytosol | 1.2.4.1 | (1613__SBML_DOT#SBML_DOT__peg_._1524 or 1613__SBML_DOT#SBML_DOT__peg_._1533 or 1613__SBML_DOT#SBML_DOT__peg_._1534) and 1613__SBML_DOT#SBML_DOT__peg_._1523 | -
acetyl-CoA:enzyme N6-(dihydrolipoyl)lysine S-acetyltransferase | Acetyl-CoA + Dihydrolipoamide <=> CoA + S-Acetyldihydrolipoamide | cytosol | 2.3.1.12 | 1613__SBML_DOT#SBML_DOT__peg_._1522 | -
D-glyceraldehyde-3-phosphate aldose-ketose-isomerase | Glyceraldehyde3-phosphate <=> Glycerone-phosphate | cytosol | 5.3.1.1 | 1613__SBML_DOT#SBML_DOT__peg_._2065 or 1613__SBML_DOT#SBML_DOT__peg_._396 | -
Arbutin 6-phosphate glucohydrolase | H2O + Arbutin-6P => Quinol + beta-D-Glucose 6-phosphate | cytosol | 3.2.1.86 | 1613__SBML_DOT#SBML_DOT__peg_._791 or 1613__SBML_DOT#SBML_DOT__peg_._791 | -
2-Phospho-D-glycerate 2,3-phosphomutase | 2-Phospho-D-glycerate <=> 3-Phosphoglycerate | cytosol | 5.4.2.1, 5.4.2.11, 5.4.2.12 | 1613__SBML_DOT#SBML_DOT__peg_._1207 or 1613__SBML_DOT#SBML_DOT__peg_._1794 or 1613__SBML_DOT#SBML_DOT__peg_._1795 or 1613__SBML_DOT#SBML_DOT__peg_._267 or 1613__SBML_DOT#SBML_DOT__peg_._834 | -
Ethanol:NAD+ oxidoreductase | NAD + Ethanol <=> NADH + H+ + Acetaldehyde | cytosol | 1.1.1.1, 1.1.1.71 | (1613__SBML_DOT#SBML_DOT__peg_._1174 or 1613__SBML_DOT#SBML_DOT__peg_._1175 or 1613__SBML_DOT#SBML_DOT__peg_._2381 or 1613__SBML_DOT#SBML_DOT__peg_._2382 or 1613__SBML_DOT#SBML_DOT__peg_._270 or 1613__SBML_DOT#SBML_DOT__peg_._718 or 1613__SBML_DOT#SBML_DOT__peg_._885) or (1613__SBML_DOT#SBML_DOT__peg_._1174 or 1613__SBML_DOT#SBML_DOT__peg_._1175 or 1613__SBML_DOT#SBML_DOT__peg_._2381 or 1613__SBML_DOT#SBML_DOT__peg_._2382 or 1613__SBML_DOT#SBML_DOT__peg_._270 or 1613__SBML_DOT#SBML_DOT__peg_._718 or 1613__SBML_DOT#SBML_DOT__peg_._885) | -
alpha-D-Glucose 1-phosphate 1,6-phosphomutase | Glucose-1-phosphate <=> D-glucose-6-phosphate | cytosol | 5.4.2.2, 5.4.2.5 | 1613__SBML_DOT#SBML_DOT__peg_._1006 or 1613__SBML_DOT#SBML_DOT__peg_._1718 | -
D-glucose 1-epimerase | D-Glucose <=> beta-D-Glucose | cytosol | 5.1.3.3 | 1613__SBML_DOT#SBML_DOT__peg_._1408 | -

Genes: 1613__SBML_DOT#SBML_DOT__peg_._1524, 1613__SBML_DOT#SBML_DOT__peg_._1533, 1613__SBML_DOT#SBML_DOT__peg_._1534, 1613__SBML_DOT#SBML_DOT__peg_._1523, 1613__SBML_DOT#SBML_DOT__peg_._137, 1613__SBML_DOT#SBML_DOT__peg_._138, 1613__SBML_DOT#SBML_DOT__peg_._2119, 1613__SBML_DOT#SBML_DOT__peg_._2120, 1613__SBML_DOT#SBML_DOT__peg_._2121, 1613__SBML_DOT#SBML_DOT__peg_._791, 1613__SBML_DOT#SBML_DOT__peg_._398, 1613__SBML_DOT#SBML_DOT__peg_._1079, 1613__SBML_DOT#SBML_DOT__peg_._2060, 1613__SBML_DOT#SBML_DOT__peg_._2204, 1613__SBML_DOT#SBML_DOT__peg_._447, 1613__SBML_DOT#SBML_DOT__peg_._1004, 1613__SBML_DOT#SBML_DOT__peg_._1563, 1613__SBML_DOT#SBML_DOT__peg_._2183, 1613__SBML_DOT#SBML_DOT__peg_._354, 1613__SBML_DOT#SBML_DOT__peg_._564, 1613__SBML_DOT#SBML_DOT__peg_._2065, 1613__SBML_DOT#SBML_DOT__peg_._396, 1613__SBML_DOT#SBML_DOT__peg_._1522, 1613__SBML_DOT#SBML_DOT__peg_._109, 1613__SBML_DOT#SBML_DOT__peg_._397, 1613__SBML_DOT#SBML_DOT__peg_._1207, 1613__SBML_DOT#SBML_DOT__peg_._1794, 1613__SBML_DOT#SBML_DOT__peg_._1795, 1613__SBML_DOT#SBML_DOT__peg_._267, 1613__SBML_DOT#SBML_DOT__peg_._834, 1613__SBML_DOT#SBML_DOT__peg_._1174, 1613__SBML_DOT#SBML_DOT__peg_._1175, 1613__SBML_DOT#SBML_DOT__peg_._2381, 1613__SBML_DOT#SBML_DOT__peg_._2382, 1613__SBML_DOT#SBML_DOT__peg_._270, 1613__SBML_DOT#SBML_DOT__peg_._718, 1613__SBML_DOT#SBML_DOT__peg_._885, 1613__SBML_DOT#SBML_DOT__peg_._1025, 1613__SBML_DOT#SBML_DOT__peg_._395, 1613__SBML_DOT#SBML_DOT__peg_._955, 1613__SBML_DOT#SBML_DOT__peg_._1006, 1613__SBML_DOT#SBML_DOT__peg_._1718, 1613__SBML_DOT#SBML_DOT__peg_._1408